One subsystem of EMBL GEMs Clostridium pasteurianum GL11, a genome-scale metabolic model of Clostridium pasteurianum GL11: 3 reactions and 1 gene.
The model file names no subsystems; reactions are grouped by the subsystem or pathway that their identifiers have in BiGG, VMH, KEGG or MetaCyc, so a group may be only a fragment of its pathway.

- 249 H2O + Beta-1,3/1,4-glucan (Barley, n=1500, Glc beta1->3,4 Glc) -> 250 Beta-1,3/1,4-glucan (Barley, n=6, Glc beta1->3,4 Glc) in the extracellular space. Glucan hydrolysis by beta-1,4- and beta-1,3 glucosidase, encoded by WP_066020315.1.
- 309 H2O + Beta-1,3/1,4-glucan (Barley, n=1500, Glc beta1->3,4 Glc) -> 180 Beta-1,3/1,4-glucan (Barley, n=4, Glc beta1->3,4 Glc) + 130 Beta-1,3/1,4-glucan (Barley, n=6, Glc beta1->3,4 Glc) in the extracellular space. Glucan hydrolysis by beta-1,4- and beta-1,3 glucosidase, encoded by WP_066020315.1.
- 374 H2O + Beta-1,3/1,4-glucan (Barley, n=1500, Glc beta1->3,4 Glc) -> 375 Beta-1,3/1,4-glucan (Barley, n=4, Glc beta1->3,4 Glc) in the extracellular space. Glucan hydrolysis by beta-1,4- and beta-1,3 glucosidase, encoded by WP_066020315.1.

Subsystem: Glucan Metabolism